MetaCyc:vitamin E biosynthesis (tocotrienols) in Arabidopsis thaliana
Subsystem of ArabidopsisCoreModel (emilpaulitz/PCM), a genome-scale metabolic model of Arabidopsis thaliana. It holds 4 reactions and 2 genes.

1. gamma-tocotrienol lyase (decyclizing), EC 5.5.1.24
   gamma-Tocotrienol <-> 6-Geranylgeranyl-2,3-dimethylbenzene-1,4-diol  (chloroplast)
   Genes: VTE1
   KEGG R10624

2. delta-tocotrienol lyase (decyclizing), EC 5.5.1.24
   delta-Tocotrienol <-> 6-Geranylgeranyl-2-methylbenzene-1,4-diol  (chloroplast)
   Genes: VTE1
   KEGG R10623

3. S-adenosyl-L-methionine:gamma-tocotrienol 5-O-methyltransferase, EC 2.1.1.95
   Adenosylmethionine + gamma-Tocotrienol <-> H+ + Adenosylhomocysteine + alpha-Tocotrienol  (chloroplast)
   Genes: G-TMT
   KEGG R10491

4. S-adenosyl-L-methionine:delta-tocotrienol 5-O-methyltransferase, EC 2.1.1.95
   Adenosylmethionine + delta-Tocotrienol <-> H+ + Adenosylhomocysteine + beta-Tocotrienol  (chloroplast)
   Genes: G-TMT
   KEGG R10492

Genes: VTE1, G-TMT